B_longum_subsp_infantis (behzadk/ParaGEM): Alanine and Aspartate Metabolism
Organism: an organism or community that the file does not name
6 reactions and 9 genes.
The model file names no subsystems; reactions are grouped by the subsystem or pathway that their identifiers have in BiGG, VMH, KEGG or MetaCyc, so a group may be only a fragment of its pathway.

1. Alanine racemase, EC 5.1.1.1
   L-Alanine ⇌ D-Alanine  (cytosol)
   Genes: BAJ69649_1

2. L-alanine transaminase, EC 2.6.1.2
   2-Oxoglutarate + L-Alanine ⇌ L-Glutamate + Pyruvate  (cytosol)
   Genes: BAJ68200_1 or BAJ68704_1 or BAJ69587_1

3. Aspartate transaminase, EC 2.6.1.1
   2-Oxoglutarate + L-Aspartate ⇌ L-Glutamate + Oxaloacetate  (cytosol)
   Genes: BAJ68089_1 or BAJ68200_1 or BAJ68704_1 or BAJ69587_1 or BAJ69948_1

4. Aspartate semialdehyde dehydrogenase  irreversible, EC 1.2.1.11
   4-Phospho-L-aspartate + H+ + NADPH → L-Aspartate 4-semialdehyde + NADP+ + Phosphate  (cytosol)
   Genes: BAJ67764_1

5. Asparagine synthase (glutamine-hydrolysing), EC 6.3.5.4
   L-Aspartate + ATP + L-Glutamine + H2O → AMP + L-Asparagine + L-Glutamate + H+ + Diphosphate  (cytosol)
   Genes: BAJ69608_1

6. L-aspartase, EC 4.3.1.1
   L-Aspartate → Fumarate + Ammonium  (cytosol)
   Genes: BAJ67927_1